AGORA2 Escherichia coli O104 H4 str 11 4522: Citric acid cycle
Organism: Escherichia coli O104 H4 str 11 4522
26 reactions and 38 genes.

reaction | equation | compartment | EC | gene rule | PMID
ACONTa: aconitase (half-reaction A, Citrate hydro-lyase) | Citrate ⇌ cis-Aconitate + H2O | cytosol | 4.2.1.3 | EUIG_RS08810 or (EUIG_RS02065 and EUIG_RS02065) | -
ACONTb: aconitase (half-reaction B, Isocitrate hydro-lyase) | cis-Aconitate + H2O ⇌ Isocitrate | cytosol | 4.2.1.3 | EUIG_RS08810 or (EUIG_RS02065 and EUIG_RS02065) | -
ICDHxi: isocitrate dehydrogenase NAD irreversible | Isocitrate + NAD+ → 2-Oxoglutarate + CO2 + NADH | cytosol | - | - | -
r0163c: 2-oxoglutarate dehydrogenase | 2-Oxoglutarate + H+ + Thiamine diphosphate → 3-Carboxy-1-hydroxypropyl-ThPP + CO2 | cytosol | 1.2.4.2 | 1068615.3.3427_13.peg or 1068615.3.4041_11.peg or 1068615.3.4042_12.peg | -
3CARLPDH: 3-Carboxy-1-hydroxypropyl-ThPP:lipoamide | 3-Carboxy-1-hydroxypropyl-ThPP + lipoamide ⇌ S-Succinyldihydrolipoamide + Thiamine diphosphate | cytosol | 1.2.4.2 | 1068615.3.3427_13.peg or 1068615.3.4041_11.peg or 1068615.3.4042_12.peg | -
ICDHy: Isocitrate Dehydrogenase (NADP) | Isocitrate + NADP+ → 2-Oxoglutarate + CO2 + NADPH | cytosol | 1.1.1.42 | 1068615.3.4690_7.peg | -
ICL: Isocitrate lyase | Isocitrate → glyoxylate + Succinate | cytosol | 4.1.3.1 | 1068615.3.2851_41.peg | -
SUCD1i: succinate dehydrogenase | FAD + Succinate → FADH2 + Fumarate | cytosol | - | - | -
FRD2: fumarate reductase | Fumarate + Menaquinol 8 → Menaquinone 8 + Succinate | cytosol | 1.3.99.1 | 1068615.3.3032_26.peg or 1068615.3.3033_24.peg | -
MDH3: Malate dehydrogenase (menaquinone 8 as acceptor) | L-malate + Menaquinone 8 → Menaquinol 8 + Oxaloacetate | cytosol | 1.1.5.4 | 1068615.3.846_40.peg | -
MDH: Malate Dehydrogenase | L-malate + NAD+ ⇌ H+ + NADH + Oxaloacetate | cytosol | 1.1.1.299, 1.1.1.37 | 1068615.3.1989_38.peg or 1068615.3.4172_38.peg | -
OAACLi: ITP oxaloacetate carboxy lyase adding ITP phosphoenolpyruvate forming, irreversible | ITP(3-) + Oxaloacetate → CO2 + IDP(3-) + Phosphoenolpyruvate | cytosol | - | WP_000050117.1 or EUIG_RS13520 | -
OAASr: Oxaloacetate synthase, reversible | Citrate + CoA + H+ ⇌ Acetyl-CoA + H2O + Oxaloacetate | cytosol | 2.3.3.1, 2.3.3.3, 4.1.3.7 | 1068615.3.4035.peg | -
PPCK: phosphoenolpyruvate carboxykinase | ATP + Oxaloacetate → ADP + CO2 + Phosphoenolpyruvate | cytosol | 4.1.1.49 | EUIG_RS14865 | -
SUCDimq: succinate dehydrogenase (irreversible) (menaquinone8) | Menaquinone 8 + Succinate → Fumarate + Menaquinol 8 | cytosol | - | 1068615.3.4037_29.peg or 1068615.3.4038_33.peg | -
FRD3: fumarate reductase | 2-Demethylmenaquinol 8 + Fumarate → 2-Demethylmenaquinone 8 + Succinate | cytosol | 1.3.99.1 | 1068615.3.3032_26.peg or 1068615.3.3033_24.peg | -
SUCDi: succinate dehydrogenase (irreversible) | Ubiquinone-8 + Succinate → Fumarate + Ubiquinol-8 | cytosol | 1.3.5.2 | 1068615.3.4037_29.peg or 1068615.3.4038_33.peg | -
FRD7: fumarate reductase | Fumarate + Ubiquinol-8 → Ubiquinone-8 + Succinate | cytosol | 1.3.99.1 | - | -
SUCOAS: succinyl-CoA synthetase (ADP-forming) | ATP + CoA + Succinate ⇌ ADP + phosphate + Succinyl-CoA | cytosol | 6.2.1.5 | 1068615.3.4043_21.peg or 1068615.3.4044_20.peg | -
r0556ci: succinyl-CoA:enzyme N6-(dihydrolipoyl)lysine S-succinyltransferase, irreversible | dihydrolipoamide + Succinyl-CoA → S-Succinyldihydrolipoamide + CoA | cytosol | - | 1068615.3.3427_13.peg or 1068615.3.4041_11.peg or 1068615.3.4042_12.peg | -
FUM: Fumarase | Fumarate + H2O ⇌ L-malate | cytosol | 4.2.1.2 | 1068615.3.2967_34.peg or 1068615.3.3018_36.peg or 1068615.3.78_36.peg or 1068615.3.79_34.peg | -
MALFADOi: (S)-Malate:FAD oxidoreductase, irreversible | FAD + L-malate → FADH2 + Oxaloacetate | cytosol | - | EUIG_RS20975 or WP_000758086.1 | -
MDH2: Malate dehydrogenase (ubiquinone 8 as acceptor) | L-malate + Ubiquinone-8 → Oxaloacetate + Ubiquinol-8 | cytosol | 1.1.5.4 | 1068615.3.846_40.peg | -
ME1: malic enzyme (NAD) | L-malate + NAD+ → CO2 + NADH + Pyruvate | cytosol | 1.1.1.38 | WP_000433475.1 or EUIG_RS01240 | -
CITL: Citrate Lyase | Citrate → Acetate + Oxaloacetate | cytosol | 4.1.3.6 | EUIG_RS06395 or EUIG_RS06400 or EUIG_RS06390 | -
SUCD4: succinate dehyrdogenase | FADH2 + Ubiquinone-8 ⇌ FAD + Ubiquinol-8 | cytosol | 1.3.99.1 | ((EUIG_RS05915 or EUIG_RS10590 or WP_000775540.1) and (EUIG_RS10595 or EUIG_RS05910)) or EUIG_RS05925 or EUIG_RS05920 | -

Genes: 1068615.3.3427_13.peg, 1068615.3.4041_11.peg, 1068615.3.4042_12.peg, EUIG_RS08810, EUIG_RS02065, EUIG_RS06395, EUIG_RS06400, EUIG_RS06390, 1068615.3.3032_26.peg, 1068615.3.3033_24.peg, 1068615.3.2967_34.peg, 1068615.3.3018_36.peg, 1068615.3.78_36.peg, 1068615.3.79_34.peg, 1068615.3.4690_7.peg, 1068615.3.2851_41.peg, EUIG_RS20975, WP_000758086.1, 1068615.3.1989_38.peg, 1068615.3.4172_38.peg, 1068615.3.846_40.peg, WP_000433475.1, EUIG_RS01240, WP_000050117.1, EUIG_RS13520, 1068615.3.4035.peg, EUIG_RS14865, EUIG_RS05915, EUIG_RS10590, WP_000775540.1, EUIG_RS10595, EUIG_RS05910, EUIG_RS05925, EUIG_RS05920, 1068615.3.4037_29.peg, 1068615.3.4038_33.peg, 1068615.3.4043_21.peg, 1068615.3.4044_20.peg